Pathway: Fatty acid metabolism - Sinorhizobium alkalisoli
KEGG pathway eak01212
Organism: Sinorhizobium alkalisoli (Prokaryotes > Bacteria > Alphaproteobacteria > Sinorhizobium)
The steps and any description are KEGG's general ones. This genome's genes are matched to them by orthology.
Class: Pathway map

Fatty acid biosynthesis, elongation (module M00083, complete in this genome)
1. Acetyl-[acyl-carrier protein] + Malonyl-[acyl-carrier protein] => Acetoacetyl-[acp]. Acetyl-[acyl-carrier protein] + Malonyl-[acyl-carrier protein] <=> Acetoacetyl-[acp] + CO2 + Acyl-carrier protein (R04355, EC 2.3.1.179, 2.3.1.41). Catalysed by 3-oxoacyl-[acyl-carrier-protein] synthase I: EKH55_3478; 3-oxoacyl-[acyl-carrier-protein] synthase II: EKH55_0778, EKH55_1863, EKH55_1864.
2. Acetoacetyl-[acp] => (3R)-3-Hydroxybutanoyl-[acyl-carrier protein]. (3R)-3-Hydroxybutanoyl-[acyl-carrier protein] + NADP+ <=> Acetoacetyl-[acp] + NADPH + H+ (R04533, EC 1.1.1.100). Catalysed by 3-oxoacyl-[acyl-carrier protein] reductase: EKH55_0776, EKH55_2972, EKH55_3866, EKH55_4715, EKH55_5271.
3. (3R)-3-Hydroxybutanoyl-[acyl-carrier protein] => But-2-enoyl-[acyl-carrier protein]. (3R)-3-Hydroxybutanoyl-[acyl-carrier protein] <=> But-2-enoyl-[acyl-carrier protein] + H2O (R04428, EC 4.2.1.59). Catalysed by 3-hydroxyacyl-[acyl-carrier protein] dehydratase / trans-2-decenoyl-[acyl-carrier protein] isomerase: EKH55_3479; 3-hydroxyacyl-[acyl-carrier-protein] dehydratase: EKH55_1278, EKH55_1865.
4. But-2-enoyl-[acyl-carrier protein] => Butyryl-[acp]. Butyryl-[acp] + NAD+ <=> But-2-enoyl-[acyl-carrier protein] + NADH + H+ (R04429, EC 1.3.1.9). Catalysed by enoyl-[acyl-carrier protein] reductase I: EKH55_0512, EKH55_3477, EKH55_5349. Alternatively: Butyryl-[acp] + NADP+ <=> But-2-enoyl-[acyl-carrier protein] + NADPH + H+ (R04430, EC 1.3.1.10). Catalysed by enoyl-[acyl-carrier protein] reductase I: EKH55_0512, EKH55_3477, EKH55_5349.
5. Butyryl-[acp] + Malonyl-[acyl-carrier protein] => 3-Oxohexanoyl-[acp]. Butyryl-[acp] + Malonyl-[acyl-carrier protein] <=> 3-Oxohexanoyl-[acp] + CO2 + Acyl-carrier protein (R04952, EC 2.3.1.179, 2.3.1.41). Catalysed by 3-oxoacyl-[acyl-carrier-protein] synthase I: EKH55_3478; 3-oxoacyl-[acyl-carrier-protein] synthase II: EKH55_0778, EKH55_1863, EKH55_1864.
6. 3-Oxohexanoyl-[acp] => (3R)-3-Hydroxyhexanoyl-[acyl-carrier protein]. (3R)-3-Hydroxyhexanoyl-[acyl-carrier protein] + NADP+ <=> 3-Oxohexanoyl-[acp] + NADPH + H+ (R04953, EC 1.1.1.100). Catalysed by 3-oxoacyl-[acyl-carrier protein] reductase: EKH55_0776, EKH55_2972, EKH55_3866, EKH55_4715, EKH55_5271.
7. (3R)-3-Hydroxyhexanoyl-[acyl-carrier protein] => trans-Hex-2-enoyl-[acp]. (3R)-3-Hydroxyhexanoyl-[acyl-carrier protein] <=> trans-Hex-2-enoyl-[acp] + H2O (R04954, EC 4.2.1.59). Catalysed by 3-hydroxyacyl-[acyl-carrier protein] dehydratase / trans-2-decenoyl-[acyl-carrier protein] isomerase: EKH55_3479; 3-hydroxyacyl-[acyl-carrier-protein] dehydratase: EKH55_1278, EKH55_1865.
8. trans-Hex-2-enoyl-[acp] => Hexanoyl-[acp]. Hexanoyl-[acp] + NAD+ <=> trans-Hex-2-enoyl-[acp] + NADH + H+ (R04955, EC 1.3.1.9). Catalysed by enoyl-[acyl-carrier protein] reductase I: EKH55_0512, EKH55_3477, EKH55_5349. Alternatively: Hexanoyl-[acp] + NADP+ <=> trans-Hex-2-enoyl-[acp] + NADPH + H+ (R04956, EC 1.3.1.10). Catalysed by enoyl-[acyl-carrier protein] reductase I: EKH55_0512, EKH55_3477, EKH55_5349.
9. Hexanoyl-[acp] + Malonyl-[acyl-carrier protein] => 3-Oxooctanoyl-[acp]. Hexanoyl-[acp] + Malonyl-[acyl-carrier protein] <=> 3-Oxooctanoyl-[acp] + CO2 + Acyl-carrier protein (R04957, EC 2.3.1.179, 2.3.1.41). Catalysed by 3-oxoacyl-[acyl-carrier-protein] synthase I: EKH55_3478; 3-oxoacyl-[acyl-carrier-protein] synthase II: EKH55_0778, EKH55_1863, EKH55_1864.
10. 3-Oxooctanoyl-[acp] => (3R)-3-Hydroxyoctanoyl-[acyl-carrier protein]. (3R)-3-Hydroxyoctanoyl-[acyl-carrier protein] + NADP+ <=> 3-Oxooctanoyl-[acp] + NADPH + H+ (R04536, EC 1.1.1.100). Catalysed by 3-oxoacyl-[acyl-carrier protein] reductase: EKH55_0776, EKH55_2972, EKH55_3866, EKH55_4715, EKH55_5271.
11. (3R)-3-Hydroxyoctanoyl-[acyl-carrier protein] => trans-Oct-2-enoyl-[acp]. (3R)-3-Hydroxyoctanoyl-[acyl-carrier protein] <=> trans-Oct-2-enoyl-[acp] + H2O (R04537, EC 4.2.1.59). Catalysed by 3-hydroxyacyl-[acyl-carrier protein] dehydratase / trans-2-decenoyl-[acyl-carrier protein] isomerase: EKH55_3479; 3-hydroxyacyl-[acyl-carrier-protein] dehydratase: EKH55_1278, EKH55_1865.
12. trans-Oct-2-enoyl-[acp] => Octanoyl-[acp]. Octanoyl-[acp] + NAD+ <=> trans-Oct-2-enoyl-[acp] + NADH + H+ (R04958, EC 1.3.1.9). Catalysed by enoyl-[acyl-carrier protein] reductase I: EKH55_0512, EKH55_3477, EKH55_5349. Alternatively: Octanoyl-[acp] + NADP+ <=> trans-Oct-2-enoyl-[acp] + NADPH + H+ (R04959, EC 1.3.1.10). Catalysed by enoyl-[acyl-carrier protein] reductase I: EKH55_0512, EKH55_3477, EKH55_5349.
13. Octanoyl-[acp] + Malonyl-[acyl-carrier protein] => 3-Oxodecanoyl-[acp]. Octanoyl-[acp] + Malonyl-[acyl-carrier protein] <=> 3-Oxodecanoyl-[acp] + CO2 + Acyl-carrier protein (R04960, EC 2.3.1.179, 2.3.1.41). Catalysed by 3-oxoacyl-[acyl-carrier-protein] synthase I: EKH55_3478; 3-oxoacyl-[acyl-carrier-protein] synthase II: EKH55_0778, EKH55_1863, EKH55_1864.
14. 3-Oxodecanoyl-[acp] => (3R)-3-Hydroxydecanoyl-[acyl-carrier protein]. (3R)-3-Hydroxydecanoyl-[acyl-carrier protein] + NADP+ <=> 3-Oxodecanoyl-[acp] + NADPH (R04534, EC 1.1.1.100). Catalysed by 3-oxoacyl-[acyl-carrier protein] reductase: EKH55_0776, EKH55_2972, EKH55_3866, EKH55_4715, EKH55_5271.
15. (3R)-3-Hydroxydecanoyl-[acyl-carrier protein] => trans-Dec-2-enoyl-[acp]. (3R)-3-Hydroxydecanoyl-[acyl-carrier protein] <=> trans-Dec-2-enoyl-[acp] + H2O (R04535, EC 4.2.1.59). Catalysed by 3-hydroxyacyl-[acyl-carrier protein] dehydratase / trans-2-decenoyl-[acyl-carrier protein] isomerase: EKH55_3479; 3-hydroxyacyl-[acyl-carrier-protein] dehydratase: EKH55_1278, EKH55_1865.
16. trans-Dec-2-enoyl-[acp] => Decanoyl-[acp]. Decanoyl-[acp] + NAD+ <=> trans-Dec-2-enoyl-[acp] + NADH + H+ (R04961, EC 1.3.1.9). Catalysed by enoyl-[acyl-carrier protein] reductase I: EKH55_0512, EKH55_3477, EKH55_5349. Alternatively: Decanoyl-[acp] + NADP+ <=> trans-Dec-2-enoyl-[acp] + NADPH + H+ (R04962, EC 1.3.1.10). Catalysed by enoyl-[acyl-carrier protein] reductase I: EKH55_0512, EKH55_3477, EKH55_5349.
17. Decanoyl-[acp] + Malonyl-[acyl-carrier protein] => 3-Oxododecanoyl-[acp]. Decanoyl-[acp] + Malonyl-[acyl-carrier protein] <=> 3-Oxododecanoyl-[acp] + CO2 + Acyl-carrier protein (R04963, EC 2.3.1.179, 2.3.1.41). Catalysed by 3-oxoacyl-[acyl-carrier-protein] synthase I: EKH55_3478; 3-oxoacyl-[acyl-carrier-protein] synthase II: EKH55_0778, EKH55_1863, EKH55_1864.
18. 3-Oxododecanoyl-[acp] => (3R)-3-Hydroxydodecanoyl-[acyl-carrier protein]. (3R)-3-Hydroxydodecanoyl-[acyl-carrier protein] + NADP+ <=> 3-Oxododecanoyl-[acp] + NADPH + H+ (R04964, EC 1.1.1.100). Catalysed by 3-oxoacyl-[acyl-carrier protein] reductase: EKH55_0776, EKH55_2972, EKH55_3866, EKH55_4715, EKH55_5271.
19. (3R)-3-Hydroxydodecanoyl-[acyl-carrier protein] => trans-Dodec-2-enoyl-[acp]. (3R)-3-Hydroxydodecanoyl-[acyl-carrier protein] <=> trans-Dodec-2-enoyl-[acp] + H2O (R04965, EC 4.2.1.59). Catalysed by 3-hydroxyacyl-[acyl-carrier protein] dehydratase / trans-2-decenoyl-[acyl-carrier protein] isomerase: EKH55_3479; 3-hydroxyacyl-[acyl-carrier-protein] dehydratase: EKH55_1278, EKH55_1865.
20. trans-Dodec-2-enoyl-[acp] => Dodecanoyl-[acyl-carrier protein]. Dodecanoyl-[acyl-carrier protein] + NAD+ <=> trans-Dodec-2-enoyl-[acp] + NADH + H+ (R04724, EC 1.3.1.9). Catalysed by enoyl-[acyl-carrier protein] reductase I: EKH55_0512, EKH55_3477, EKH55_5349. Alternatively: Dodecanoyl-[acyl-carrier protein] + NADP+ <=> trans-Dodec-2-enoyl-[acp] + NADPH + H+ (R04725, EC 1.3.1.10). Catalysed by enoyl-[acyl-carrier protein] reductase I: EKH55_0512, EKH55_3477, EKH55_5349.
21. Dodecanoyl-[acyl-carrier protein] + Malonyl-[acyl-carrier protein] => 3-Oxotetradecanoyl-[acp]. Dodecanoyl-[acyl-carrier protein] + Malonyl-[acyl-carrier protein] <=> 3-Oxotetradecanoyl-[acp] + CO2 + Acyl-carrier protein (R04726, EC 2.3.1.179, 2.3.1.41). Catalysed by 3-oxoacyl-[acyl-carrier-protein] synthase I: EKH55_3478; 3-oxoacyl-[acyl-carrier-protein] synthase II: EKH55_0778, EKH55_1863, EKH55_1864.
22. 3-Oxotetradecanoyl-[acp] => (3R)-3-Hydroxytetradecanoyl-[acyl-carrier protein]. (3R)-3-Hydroxytetradecanoyl-[acyl-carrier protein] + NADP+ <=> 3-Oxotetradecanoyl-[acp] + NADPH + H+ (R04566, EC 1.1.1.100). Catalysed by 3-oxoacyl-[acyl-carrier protein] reductase: EKH55_0776, EKH55_2972, EKH55_3866, EKH55_4715, EKH55_5271.
23. (3R)-3-Hydroxytetradecanoyl-[acyl-carrier protein] => trans-Tetradec-2-enoyl-[acp]. (3R)-3-Hydroxytetradecanoyl-[acyl-carrier protein] <=> trans-Tetradec-2-enoyl-[acp] + H2O (R04568, EC 4.2.1.59). Catalysed by 3-hydroxyacyl-[acyl-carrier protein] dehydratase / trans-2-decenoyl-[acyl-carrier protein] isomerase: EKH55_3479; 3-hydroxyacyl-[acyl-carrier-protein] dehydratase: EKH55_1278, EKH55_1865.
24. trans-Tetradec-2-enoyl-[acp] => Tetradecanoyl-[acp]. Tetradecanoyl-[acp] + NAD+ <=> trans-Tetradec-2-enoyl-[acp] + NADH + H+ (R04966, EC 1.3.1.9). Catalysed by enoyl-[acyl-carrier protein] reductase I: EKH55_0512, EKH55_3477, EKH55_5349. Alternatively: Tetradecanoyl-[acp] + NADP+ <=> trans-Tetradec-2-enoyl-[acp] + NADPH + H+ (R04967, EC 1.3.1.10). Catalysed by enoyl-[acyl-carrier protein] reductase I: EKH55_0512, EKH55_3477, EKH55_5349.
25. Tetradecanoyl-[acp] + Malonyl-[acyl-carrier protein] => 3-Oxohexadecanoyl-[acp]. Tetradecanoyl-[acp] + Malonyl-[acyl-carrier protein] <=> 3-Oxohexadecanoyl-[acp] + CO2 + Acyl-carrier protein (R04968, EC 2.3.1.179, 2.3.1.41). Catalysed by 3-oxoacyl-[acyl-carrier-protein] synthase I: EKH55_3478; 3-oxoacyl-[acyl-carrier-protein] synthase II: EKH55_0778, EKH55_1863, EKH55_1864.
26. 3-Oxohexadecanoyl-[acp] => (3R)-3-Hydroxypalmitoyl-[acyl-carrier protein]. (3R)-3-Hydroxypalmitoyl-[acyl-carrier protein] + NADP+ <=> 3-Oxohexadecanoyl-[acp] + NADPH + H+ (R04543, EC 1.1.1.100). Catalysed by 3-oxoacyl-[acyl-carrier protein] reductase: EKH55_0776, EKH55_2972, EKH55_3866, EKH55_4715, EKH55_5271.
27. (3R)-3-Hydroxypalmitoyl-[acyl-carrier protein] => trans-Hexadec-2-enoyl-[acp]. (3R)-3-Hydroxypalmitoyl-[acyl-carrier protein] <=> trans-Hexadec-2-enoyl-[acp] + H2O (R04544, EC 4.2.1.59). Catalysed by 3-hydroxyacyl-[acyl-carrier protein] dehydratase / trans-2-decenoyl-[acyl-carrier protein] isomerase: EKH55_3479; 3-hydroxyacyl-[acyl-carrier-protein] dehydratase: EKH55_1278, EKH55_1865.
28. trans-Hexadec-2-enoyl-[acp] => Hexadecanoyl-[acp]. Hexadecanoyl-[acp] + NAD+ <=> trans-Hexadec-2-enoyl-[acp] + NADH + H+ (R04969, EC 1.3.1.9). Catalysed by enoyl-[acyl-carrier protein] reductase I: EKH55_0512, EKH55_3477, EKH55_5349. Alternatively: Hexadecanoyl-[acp] + NADP+ <=> trans-Hexadec-2-enoyl-[acp] + NADPH + H+ (R04970, EC 1.3.1.10). Catalysed by enoyl-[acyl-carrier protein] reductase I: EKH55_0512, EKH55_3477, EKH55_5349.

Fatty acid biosynthesis, initiation (module M00082, complete in this genome)
1. Acetyl-CoA => Malonyl-CoA. ATP + Acetyl-CoA + HCO3- <=> ADP + Orthophosphate + Malonyl-CoA (R00742, EC 6.4.1.2). Catalysed by acetyl-CoA carboxylase, biotin carboxylase subunit: EKH55_1079, EKH55_4546; acetyl-CoA carboxylase carboxyl transferase subunit alpha: EKH55_2638; acetyl-CoA carboxylase carboxyl transferase subunit beta: EKH55_3300; acetyl-CoA carboxylase biotin carboxyl carrier protein: EKH55_1080, EKH55_4544.
2. Malonyl-CoA => Malonyl-[acyl-carrier protein]. Malonyl-CoA + Acyl-carrier protein <=> CoA + Malonyl-[acyl-carrier protein] (R01626, EC 2.3.1.39). Catalysed by [acyl-carrier-protein] S-malonyltransferase: EKH55_0775.
3. From the substrate of step 1: Acetyl-CoA => Acetyl-[acyl-carrier protein]. Reaction R01624. No gene is listed for this step.
4. Acetyl-[acyl-carrier protein] + Malonyl-[acyl-carrier protein] => Acetoacetyl-[acp]. Reaction R04355 (EKH55_3478, EKH55_0778, EKH55_1863, EKH55_1864), as in step 1 of module M00083.
Alternative to steps 3-4: Acetyl-CoA + Malonyl-[acyl-carrier protein] => Acetoacetyl-[acp]. Acetyl-CoA + Malonyl-[acyl-carrier protein] <=> Acetoacetyl-[acp] + CoA + CO2 (R10707, EC 2.3.1.180). Catalysed by 3-oxoacyl-[acyl-carrier-protein] synthase III: EKH55_0864, EKH55_4965.

beta-Oxidation (module M00087, partly present)
1. Palmitoyl-CoA => trans-Hexadec-2-enoyl-CoA. Palmitoyl-CoA + FAD <=> trans-Hexadec-2-enoyl-CoA + FADH2 (R01279, EC 1.3.8.7). Catalysed by acyl-CoA dehydrogenase: EKH55_2237.
2. trans-Hexadec-2-enoyl-CoA <=> (S)-3-Hydroxyhexadecanoyl-CoA. (S)-3-Hydroxyhexadecanoyl-CoA <=> trans-Hexadec-2-enoyl-CoA + H2O (R04738, EC 4.2.1.17). Catalysed by enoyl-CoA hydratase: EKH55_3613; 3-hydroxyacyl-CoA dehydrogenase / enoyl-CoA hydratase / 3-hydroxybutyryl-CoA epimerase: EKH55_0138.
3. (S)-3-Hydroxyhexadecanoyl-CoA <=> 3-Oxopalmitoyl-CoA. (S)-3-Hydroxyhexadecanoyl-CoA + NAD+ <=> 3-Oxopalmitoyl-CoA + NADH + H+ (R04737, EC 1.1.1.35). Catalysed by 3-hydroxyacyl-CoA dehydrogenase / enoyl-CoA hydratase / 3-hydroxybutyryl-CoA epimerase: EKH55_0138; 3-hydroxyacyl-CoA dehydrogenase: EKH55_1588, EKH55_4861.
4. 3-Oxopalmitoyl-CoA <=> Tetradecanoyl-CoA + Acetyl-CoA. Reaction R03991. No gene is listed for this step.
5. Tetradecanoyl-CoA => trans-Tetradec-2-enoyl-CoA. Tetradecanoyl-CoA + FAD <=> trans-Tetradec-2-enoyl-CoA + FADH2 (R03990, EC 1.3.8.7). Catalysed by acyl-CoA dehydrogenase: EKH55_2237.
6. trans-Tetradec-2-enoyl-CoA <=> (S)-3-Hydroxytetradecanoyl-CoA. (S)-3-Hydroxytetradecanoyl-CoA <=> trans-Tetradec-2-enoyl-CoA + H2O (R04740, EC 4.2.1.17). Catalysed by enoyl-CoA hydratase: EKH55_3613; 3-hydroxyacyl-CoA dehydrogenase / enoyl-CoA hydratase / 3-hydroxybutyryl-CoA epimerase: EKH55_0138.
7. (S)-3-Hydroxytetradecanoyl-CoA <=> 3-Oxotetradecanoyl-CoA. (S)-3-Hydroxytetradecanoyl-CoA + NAD+ <=> 3-Oxotetradecanoyl-CoA + NADH (R04739, EC 1.1.1.35). Catalysed by 3-hydroxyacyl-CoA dehydrogenase / enoyl-CoA hydratase / 3-hydroxybutyryl-CoA epimerase: EKH55_0138; 3-hydroxyacyl-CoA dehydrogenase: EKH55_1588, EKH55_4861.
8. 3-Oxotetradecanoyl-CoA <=> Lauroyl-CoA + Acetyl-CoA. Reaction R03858. No gene is listed for this step.
9. Lauroyl-CoA => 2-trans-Dodecenoyl-CoA. Lauroyl-CoA + FAD <=> 2-trans-Dodecenoyl-CoA + FADH2 (R03857, EC 1.3.8.7). Catalysed by acyl-CoA dehydrogenase: EKH55_2237.
10. 2-trans-Dodecenoyl-CoA <=> (S)-3-Hydroxydodecanoyl-CoA. (S)-3-Hydroxydodecanoyl-CoA <=> 2-trans-Dodecenoyl-CoA + H2O (R04170, EC 4.2.1.17). Catalysed by enoyl-CoA hydratase: EKH55_3613; 3-hydroxyacyl-CoA dehydrogenase / enoyl-CoA hydratase / 3-hydroxybutyryl-CoA epimerase: EKH55_0138.
11. (S)-3-Hydroxydodecanoyl-CoA <=> 3-Oxododecanoyl-CoA. (S)-3-Hydroxydodecanoyl-CoA + NAD+ <=> 3-Oxododecanoyl-CoA + NADH + H+ (R04741, EC 1.1.1.35). Catalysed by 3-hydroxyacyl-CoA dehydrogenase / enoyl-CoA hydratase / 3-hydroxybutyryl-CoA epimerase: EKH55_0138; 3-hydroxyacyl-CoA dehydrogenase: EKH55_1588, EKH55_4861.
12. 3-Oxododecanoyl-CoA <=> Decanoyl-CoA + Acetyl-CoA. Reaction R04742. No gene is listed for this step.
13. Decanoyl-CoA => trans-Dec-2-enoyl-CoA. Decanoyl-CoA + FAD <=> trans-Dec-2-enoyl-CoA + FADH2 (R04754, EC 1.3.8.7). Catalysed by acyl-CoA dehydrogenase: EKH55_2237.
14. trans-Dec-2-enoyl-CoA <=> (S)-Hydroxydecanoyl-CoA. (S)-Hydroxydecanoyl-CoA <=> trans-Dec-2-enoyl-CoA + H2O (R04744, EC 4.2.1.17). Catalysed by enoyl-CoA hydratase: EKH55_3613; 3-hydroxyacyl-CoA dehydrogenase / enoyl-CoA hydratase / 3-hydroxybutyryl-CoA epimerase: EKH55_0138.
15. (S)-Hydroxydecanoyl-CoA <=> 3-Oxodecanoyl-CoA. (S)-Hydroxydecanoyl-CoA + NAD+ <=> 3-Oxodecanoyl-CoA + NADH + H+ (R04743, EC 1.1.1.35). Catalysed by 3-hydroxyacyl-CoA dehydrogenase: EKH55_1588, EKH55_4861.
16. 3-Oxodecanoyl-CoA <=> Octanoyl-CoA + Acetyl-CoA. Reaction R03778. No gene is listed for this step.
17. Octanoyl-CoA => trans-Oct-2-enoyl-CoA. Octanoyl-CoA + FAD <=> trans-Oct-2-enoyl-CoA + FADH2 (R03777, EC 1.3.8.7). Catalysed by acyl-CoA dehydrogenase: EKH55_2237.
18. trans-Oct-2-enoyl-CoA <=> (S)-3-Hydroxyoctanoyl-CoA. (S)-3-Hydroxyoctanoyl-CoA <=> trans-Oct-2-enoyl-CoA + H2O (R04746, EC 4.2.1.17). Catalysed by enoyl-CoA hydratase: EKH55_3613; 3-hydroxyacyl-CoA dehydrogenase / enoyl-CoA hydratase / 3-hydroxybutyryl-CoA epimerase: EKH55_0138.
19. (S)-3-Hydroxyoctanoyl-CoA <=> 3-Oxooctanoyl-CoA. (S)-3-Hydroxyoctanoyl-CoA + NAD+ <=> 3-Oxooctanoyl-CoA + NADH + H+ (R04745, EC 1.1.1.35). Catalysed by 3-hydroxyacyl-CoA dehydrogenase / enoyl-CoA hydratase / 3-hydroxybutyryl-CoA epimerase: EKH55_0138; 3-hydroxyacyl-CoA dehydrogenase: EKH55_1588, EKH55_4861.
20. 3-Oxooctanoyl-CoA <=> Hexanoyl-CoA + Acetyl-CoA. Reaction R04747. No gene is listed for this step.
21. Hexanoyl-CoA => trans-Hex-2-enoyl-CoA. Hexanoyl-CoA + FAD <=> trans-Hex-2-enoyl-CoA + FADH2 (R04751, EC 1.3.8.7). Catalysed by acyl-CoA dehydrogenase: EKH55_2237.
22. trans-Hex-2-enoyl-CoA <=> (S)-Hydroxyhexanoyl-CoA. (S)-Hydroxyhexanoyl-CoA <=> trans-Hex-2-enoyl-CoA + H2O (R04749, EC 4.2.1.17). Catalysed by enoyl-CoA hydratase: EKH55_3613; 3-hydroxyacyl-CoA dehydrogenase / enoyl-CoA hydratase / 3-hydroxybutyryl-CoA epimerase: EKH55_0138.
23. (S)-Hydroxyhexanoyl-CoA <=> 3-Oxohexanoyl-CoA. (S)-Hydroxyhexanoyl-CoA + NAD+ <=> 3-Oxohexanoyl-CoA + NADH + H+ (R04748, EC 1.1.1.35). Catalysed by 3-hydroxyacyl-CoA dehydrogenase / enoyl-CoA hydratase / 3-hydroxybutyryl-CoA epimerase: EKH55_0138; 3-hydroxyacyl-CoA dehydrogenase: EKH55_1588, EKH55_4861.
24. 3-Oxohexanoyl-CoA <=> Butanoyl-CoA + Acetyl-CoA. Acetyl-CoA + Butanoyl-CoA <=> CoA + 3-Oxohexanoyl-CoA (R01177, EC 2.3.1.9). Catalysed by acetyl-CoA C-acetyltransferase: EKH55_0139, EKH55_0500, EKH55_2889, EKH55_3193.
25. Butanoyl-CoA <=> Crotonoyl-CoA. Butanoyl-CoA + FAD <=> FADH2 + Crotonoyl-CoA (R01175, EC 1.3.8.7). Catalysed by acyl-CoA dehydrogenase: EKH55_2237.
26. Crotonoyl-CoA <=> (S)-3-Hydroxybutanoyl-CoA. (S)-3-Hydroxybutanoyl-CoA <=> Crotonoyl-CoA + H2O (R03026, EC 4.2.1.17). Catalysed by enoyl-CoA hydratase: EKH55_3613; 3-hydroxyacyl-CoA dehydrogenase / enoyl-CoA hydratase / 3-hydroxybutyryl-CoA epimerase: EKH55_0138.
27. (S)-3-Hydroxybutanoyl-CoA <=> Acetoacetyl-CoA. (S)-3-Hydroxybutanoyl-CoA + NAD+ <=> Acetoacetyl-CoA + NADH + H+ (R01975, EC 1.1.1.35). Catalysed by 3-hydroxyacyl-CoA dehydrogenase / enoyl-CoA hydratase / 3-hydroxybutyryl-CoA epimerase: EKH55_0138; 3-hydroxyacyl-CoA dehydrogenase: EKH55_1588, EKH55_4861.
28. Acetoacetyl-CoA <=> Acetyl-CoA. 2 Acetyl-CoA <=> CoA + Acetoacetyl-CoA (R00238, EC 2.3.1.9). Catalysed by acetyl-CoA C-acetyltransferase: EKH55_0139, EKH55_0500, EKH55_2889, EKH55_3193.

Further reactions
Hexadecanoic acid => Palmitoyl-CoA. ATP + Hexadecanoic acid + CoA <=> AMP + Palmitoyl-CoA + Diphosphate (R01280, EC 6.2.1.3). Catalysed by long-chain-fatty-acid---CoA ligase: EKH55_0107.
Hexadecanoyl-[acp] => 3-Oxostearoyl-[acp]. Hexadecanoyl-[acp] + Malonyl-[acyl-carrier protein] <=> 3-Oxostearoyl-[acp] + Acyl-carrier protein + CO2 (R07762, EC 2.3.1.179, 2.3.1.41). Catalysed by 3-oxoacyl-[acyl-carrier-protein] synthase I: EKH55_3478; 3-oxoacyl-[acyl-carrier-protein] synthase II: EKH55_0778, EKH55_1863, EKH55_1864.
3-Oxostearoyl-[acp] => (3R)-3-Hydroxyoctadecanoyl-[acyl-carrier protein]. 3-Oxostearoyl-[acp] + NADPH + H+ <=> (3R)-3-Hydroxyoctadecanoyl-[acyl-carrier protein] + NADP+ (R07763, EC 1.1.1.100). Catalysed by 3-oxoacyl-[acyl-carrier protein] reductase: EKH55_0776, EKH55_2972, EKH55_3866, EKH55_4715, EKH55_5271.
(3R)-3-Hydroxyoctadecanoyl-[acyl-carrier protein] => (2E)-Octadecenoyl-[acp]. (3R)-3-Hydroxyoctadecanoyl-[acyl-carrier protein] <=> (2E)-Octadecenoyl-[acp] + H2O (R07764, EC 2.3.1.-, 4.2.1.-). Catalysed by 3-hydroxyacyl-[acyl-carrier-protein] dehydratase: EKH55_1278, EKH55_1865.
(2E)-Octadecenoyl-[acp] => Octadecanoyl-[acyl-carrier protein]. (2E)-Octadecenoyl-[acp] + NADH + H+ <=> Octadecanoyl-[acyl-carrier protein] + NAD+ (R07765, EC 1.3.1.9). Catalysed by enoyl-[acyl-carrier protein] reductase I: EKH55_0512, EKH55_3477, EKH55_5349.

Modules complete in this genome
beta-Oxidation, acyl-CoA synthesis (M00086)
Fatty acid biosynthesis, initiation (M00082)
Fatty acid biosynthesis, elongation (M00083)
